thiamine salvage II in an organism or community that the file does not name
Subsystem of metacyc_16_0_correct_with_REVERSE (sthiele/pyasp), a genome-scale metabolic model of an organism or community that the file does not name. It holds 3 reactions.
The model file names no subsystems; reactions are grouped by the subsystem or pathway that their identifiers have in BiGG, VMH, KEGG or MetaCyc, so a group may be only a fragment of its pathway.

1. ATP:4-amino-5-hydroxymethyl-2-methylpyrimidine 5-phosphotransferase (OHMETPYRKIN-RXN)
   ATP: C10H12N5O13P3 + hydroxymethylpyrimidine: C6H9N3O ⇌ H+: H + ADP: C10H12N5O10P2 + 4-amino-2-methyl-5-phosphomethylpyrimidine: C6H8N3O4P  (CCO-CYTOSOL)

2. 2-Methyl-4-amino-5-hydroxymethylpyrimidine-diphosphate:4-methyl-5- (THI-P-SYN-RXN)
   4-methyl-5-(2-phosphonooxyethyl)thiazole: C6H8NO4PS + 4-amino-2-methyl-5-diphosphomethylpyrimidine: C6H8N3O7P2 + H+: H → thiamin phosphate: C12H16N4O4PS + diphosphate: HO7P2  (CCO-CYTOSOL)

3. ATP:4-methyl-5-(2-hydroxyethyl)-thiazole 2-phosphotransferase (THIAZOLSYN3-RXN)
   ATP: C10H12N5O13P3 + 4-methyl-5-(beta-hydroxyethyl)thiazole: C6H9NOS → H+: H + ADP: C10H12N5O10P2 + 4-methyl-5-(2-phosphonooxyethyl)thiazole: C6H8NO4PS  (CCO-CYTOSOL)